# Cardiolipin Biosynthesis CL(20:3(11Z,14Z,17Z)/20:2(11Z,14Z)/20:4(5Z,8Z,11Z,14Z)/18:4(6Z,9Z,12Z,15Z)) (SMP0246916)

Organism: Homo sapiens
Category: Metabolite Pathway / Metabolic

## Reactions among these elements
1. Dihydroxyacetone phosphate + NADH => Glycerol 3-phosphate + NAD; catalyst: Glycerol-3-phosphate dehydrogenase [NAD(+)], cytoplasmic (GPD1)

## Proteins
Glycerol-3-phosphate dehydrogenase [NAD(+)], cytoplasmic (GPD1, P21695); 1-Acyl-sn-glycerol-3-phosphate acyltransferase epsilon (AGPAT5, Q9NUQ2); Phosphatidate cytidylyltransferase 2 (CDS2, O95674); CDP-diacylglycerol--glycerol-3-phosphate 3-phosphatidyltransferase, mitochondrial (PGS1, Q32NB8); Phosphatidylglycerophosphatase and protein-tyrosine phosphatase 1 (PTPMT1, Q8WUK0); Cardiolipin synthase (CRLS1, Q9UJA2); Glycerol-3-phosphate acyltransferase

## Genes in the diagram
GPAM

## Metabolites
Coenzyme A; Cytidine monophosphate; Cytidine triphosphate; Dihydroxyacetone phosphate; Eicosadienoyl-CoA; Eicosatrienoyl-CoA; Glycerol 3-phosphate; Hydrogen Ion; NAD; NADH; PG(16:0/16:0); Phosphate; Pyrophosphate; Water

## Description
Cardiolipin (CL) is an important component of the inner mitochondrial membrane where it constitutes about 20% of the total lipid composition. It is essential for the optimal function of numerous enzymes that are involved in mitochondrial energy metabolism (Wikipedia). Cardiolipin biosynthesis occurs mainly in the mitochondria, but there also exists an alternative synthesis route for CDP-diacylglycerol that takes place in the endoplasmic reticulum. This second route may supplement this pathway. All membrane-localized enzymes are coloured dark green in the image. First, dihydroxyacetone phosphate (or glycerone phosphate) from glycolysis is used by the cytosolic enzyme glycerol-3-phosphate dehydrogenase [NAD(+)] to synthesize sn-glycerol 3-phosphate. Second, the mitochondrial outer membrane enzyme glycerol-3-phosphate acyltransferase esterifies an acyl-group to the sn-1 position of sn-glycerol 3-phosphate to form 1-acyl-sn-glycerol 3-phosphate (lysophosphatidic acid or LPA). Third, the enzyme 1-acyl-sn-glycerol-3-phosphate acyltransferase converts LPA into phosphatidic acid (PA or 1,2-diacyl-sn-glycerol 3-phosphate) by esterifying an acyl-group to the sn-2 position of the glycerol backbone. PA is then transferred to the inner mitochondrial membrane to continue cardiolipin synthesis. Fourth, magnesium-dependent phosphatidate cytidylyltransferase catalyzes the conversion of PA into CDP-diacylglycerol. Fifth, CDP-diacylglycerol--glycerol-3-phosphate 3-phosphatidyltransferase synthesizes phosphatidylglycerophosphate (PGP). Sixth, phosphatidylglycerophosphatase and protein-tyrosine phosphatase dephosphorylates PGP to form phosphatidylglycerol (PG). Last, cardiolipin synthase catalyzes the synthesis of cardiolipin by transferring a phosphatidyl group from a second CDP-diacylglycerol to PG. It requires a divalent metal cation cofactor.

## References
PMID 16678169, PMID 21173190, PMID 22409430, PMID 18238778, PMID 24549054, PMID 7772607, PMID 14702039, PMID 17974005